# Metabolic pathways - Intrasporangium calvum (part 1 of 7)
KEGG pathway ica01100
Organism: Intrasporangium calvum (Prokaryotes > Bacteria > Actinomycetota > Intrasporangium)
Projected from a reference pathway through KEGG orthologs, so not all of it need apply to this organism.
Only part of this genome's gene assignments is listed here.
Class: Pathway map

Citrate cycle (TCA cycle, Krebs cycle) (module M00009, complete in this genome)
1. Acetyl-CoA + Oxaloacetate <=> Citrate. Citrate + CoA <=> Acetyl-CoA + H2O + Oxaloacetate (R00351, EC 2.3.3.1). Catalysed by citrate synthase: Intca_0748, Intca_0823, Intca_2606.
2. Citrate <=> Isocitrate. Citrate <=> cis-Aconitate + H2O (R01325, EC 4.2.1.3). Catalysed by aconitate hydratase: Intca_1927. Then: Isocitrate <=> cis-Aconitate + H2O (R01900, EC 4.2.1.3). Catalysed by aconitate hydratase: Intca_1927. Alternatively: Citrate <=> Isocitrate (R01324, EC 4.2.1.3). Catalysed by aconitate hydratase: Intca_1927.
3. Isocitrate <=> 2-Oxoglutarate. Isocitrate + NADP+ <=> Oxalosuccinate + NADPH + H+ (R01899, EC 1.1.1.42). Catalysed by isocitrate dehydrogenase: Intca_0556. Then: Oxalosuccinate <=> 2-Oxoglutarate + CO2 (R00268, EC 1.1.1.42). Catalysed by isocitrate dehydrogenase: Intca_0556. Alternatively: Isocitrate + NADP+ <=> 2-Oxoglutarate + CO2 + NADPH + H+ (R00267, EC 1.1.1.42). Catalysed by isocitrate dehydrogenase: Intca_0556.
4. 2-Oxoglutarate + Enzyme N6-(lipoyl)lysine => [Dihydrolipoyllysine-residue succinyltransferase] S-succinyldihydrolipoyllysine. 2-Oxoglutarate + Thiamin diphosphate <=> 3-Carboxy-1-hydroxypropyl-ThPP + CO2 (R00621, EC 1.2.4.2). Catalysed by multifunctional 2-oxoglutarate metabolism enzyme: Intca_2477. Then: 3-Carboxy-1-hydroxypropyl-ThPP + Enzyme N6-(lipoyl)lysine <=> [Dihydrolipoyllysine-residue succinyltransferase] S-succinyldihydrolipoyllysine + Thiamin diphosphate (R03316, EC 1.2.4.2). Catalysed by multifunctional 2-oxoglutarate metabolism enzyme: Intca_2477. Alternatively: 2-Oxoglutarate + Enzyme N6-(lipoyl)lysine <=> [Dihydrolipoyllysine-residue succinyltransferase] S-succinyldihydrolipoyllysine + CO2 (R01700, EC 1.2.4.2). Catalysed by multifunctional 2-oxoglutarate metabolism enzyme: Intca_2477.
5. [Dihydrolipoyllysine-residue succinyltransferase] S-succinyldihydrolipoyllysine => Succinyl-CoA + Enzyme N6-(dihydrolipoyl)lysine. Succinyl-CoA + Enzyme N6-(dihydrolipoyl)lysine <=> CoA + [Dihydrolipoyllysine-residue succinyltransferase] S-succinyldihydrolipoyllysine (R02570, EC 2.3.1.61). Catalysed by multifunctional 2-oxoglutarate metabolism enzyme: Intca_2477.
6. Enzyme N6-(dihydrolipoyl)lysine <=> Enzyme N6-(lipoyl)lysine. Enzyme N6-(dihydrolipoyl)lysine + NAD+ <=> Enzyme N6-(lipoyl)lysine + NADH + H+ (R07618, EC 1.8.1.4). Catalysed by dihydrolipoyl dehydrogenase: Intca_2017, Intca_2203.
- Alternative to steps 4-5: 2-Oxoglutarate <=> Succinyl-CoA. 2 Reduced ferredoxin + Succinyl-CoA + CO2 + 2 H+ <=> 2 Oxidized ferredoxin + 2-Oxoglutarate + CoA (R01197, EC 1.2.7.11, 1.2.7.3). Catalysed by 2-oxoglutarate/2-oxoacid ferredoxin oxidoreductase subunit alpha: Intca_0709; 2-oxoglutarate/2-oxoacid ferredoxin oxidoreductase subunit beta: Intca_0708.
7. Succinyl-CoA <=> Succinate. ATP + Succinate + CoA <=> ADP + Orthophosphate + Succinyl-CoA (R00405, EC 6.2.1.5). Catalysed by succinyl-CoA synthetase alpha subunit: Intca_1063; succinyl-CoA synthetase beta subunit: Intca_1062.
8. Succinate <=> Fumarate. Quinone + Succinate <=> Hydroquinone + Fumarate (R02164, EC 1.3.5.1). Catalysed by succinate dehydrogenase flavoprotein subunit: Intca_1202; succinate dehydrogenase iron-sulfur subunit: Intca_1201; succinate dehydrogenase cytochrome b subunit: Intca_1203.
9. Fumarate <=> (S)-Malate. (S)-Malate <=> Fumarate + H2O (R01082, EC 4.2.1.2). Catalysed by fumarate hydratase, class I: Intca_2699; fumarate hydratase, class II: Intca_0703.
10. (S)-Malate <=> Oxaloacetate. (S)-Malate + NAD+ <=> Oxaloacetate + NADH + H+ (R00342, EC 1.1.1.37). Catalysed by malate dehydrogenase: Intca_1119.

Catechol meta-cleavage, catechol => acetyl-CoA / 4-methylcatechol => propanoyl-CoA (module M00569, complete in this genome)
1. Catechol <=> 2-Hydroxymuconate semialdehyde. Catechol + Oxygen <=> 2-Hydroxymuconate semialdehyde (R00816, EC 1.13.11.2). Catalysed by catechol 2,3-dioxygenase: Intca_1103.
2. 2-Hydroxymuconate semialdehyde <=> 2-Hydroxymuconate. 2-Hydroxymuconate semialdehyde + NAD+ + H2O <=> 2-Hydroxymuconate + NADH + H+ (R02762, EC 1.2.1.85). Catalysed by aminomuconate-semialdehyde/2-hydroxymuconate-6-semialdehyde dehydrogenase: Intca_1091.
3. 2-Hydroxymuconate <=> gamma-Oxalocrotonate (R03966, EC 5.3.2.6). Catalysed by 4-oxalocrotonate tautomerase: Intca_1092.
4. gamma-Oxalocrotonate <=> 2-Hydroxy-2,4-pentadienoate. gamma-Oxalocrotonate <=> 2-Hydroxy-2,4-pentadienoate + CO2 (R02602, EC 4.1.1.77). Catalysed by 2-oxo-3-hexenedioate decarboxylase: Intca_1093.
- Alternative to steps 2-4: 2-Hydroxymuconate semialdehyde <=> 2-Hydroxy-2,4-pentadienoate. 2-Hydroxy-2,4-pentadienoate + Formate <=> 2-Hydroxymuconate semialdehyde + H2O (R02604, EC 3.7.1.9). Catalysed by 2-hydroxymuconate-semialdehyde hydrolase: Intca_1090, Intca_3172.
5. 2-Hydroxy-2,4-pentadienoate <=> 4-Hydroxy-2-oxopentanoate. 2-Hydroxy-2,4-pentadienoate + H2O <=> 4-Hydroxy-2-oxopentanoate (R02601, EC 4.2.1.80). Catalysed by 2-keto-4-pentenoate hydratase: Intca_1096.
6. 4-Hydroxy-2-oxopentanoate <=> Pyruvate + Acetaldehyde. Acetaldehyde + Pyruvate <=> 4-Hydroxy-2-oxopentanoate (R00750, EC 4.1.3.39). Catalysed by 4-hydroxy 2-oxovalerate aldolase: Intca_1094.
7. Acetaldehyde <=> Acetyl-CoA. Acetaldehyde + CoA + NAD+ <=> Acetyl-CoA + NADH + H+ (R00228, EC 1.2.1.10). Catalysed by acetaldehyde dehydrogenase: Intca_1095.
8. New starting compound: 4-Methylcatechol <=> 2-Hydroxy-5-methyl-cis,cis-muconic semialdehyde. 4-Methylcatechol + Oxygen <=> 2-Hydroxy-5-methyl-cis,cis-muconic semialdehyde (R05295, EC 1.13.11.2). Catalysed by catechol 2,3-dioxygenase: Intca_1103.
9. 2-Hydroxy-5-methyl-cis,cis-muconic semialdehyde <=> 2-Hydroxy-5-methyl-cis,cis-muconate. 2-Hydroxy-5-methyl-cis,cis-muconic semialdehyde + NAD+ + H2O <=> 2-Hydroxy-5-methyl-cis,cis-muconate + NADH + H+ (R05353, EC 1.2.1.85). Catalysed by aminomuconate-semialdehyde/2-hydroxymuconate-6-semialdehyde dehydrogenase: Intca_1091.
10. 2-Hydroxy-5-methyl-cis,cis-muconate <=> 2-Oxo-5-methyl-cis-muconate (R05389, EC 5.3.2.6). Catalysed by 4-oxalocrotonate tautomerase: Intca_1092.
11. 2-Oxo-5-methyl-cis-muconate <=> 2-Hydroxy-cis-hex-2,4-dienoate. 2-Oxo-5-methyl-cis-muconate <=> 2-Hydroxy-cis-hex-2,4-dienoate + CO2 (R05374, EC 4.1.1.77). Catalysed by 2-oxo-3-hexenedioate decarboxylase: Intca_1093.
- Alternative to steps 9-11: 2-Hydroxy-5-methyl-cis,cis-muconic semialdehyde <=> 2-Hydroxy-cis-hex-2,4-dienoate. 2-Hydroxy-5-methyl-cis,cis-muconic semialdehyde + H2O <=> Formate + 2-Hydroxy-cis-hex-2,4-dienoate (R05865, EC 3.7.1.9). Catalysed by 2-hydroxymuconate-semialdehyde hydrolase: Intca_1090, Intca_3172.
12. 2-Hydroxy-cis-hex-2,4-dienoate <=> 4-Hydroxy-2-oxohexanoic acid. Reaction R05864.
13. 4-Hydroxy-2-oxohexanoic acid <=> Pyruvate + Propanal. Reaction R05298.
14. Propanal <=> Propanoyl-CoA. Reaction R09097.

Pentose phosphate pathway (Pentose phosphate cycle) (module M00004, complete in this genome)
1. beta-D-Glucose 6-phosphate <=> D-Glucono-1,5-lactone 6-phosphate. beta-D-Glucose 6-phosphate + NADP+ <=> D-Glucono-1,5-lactone 6-phosphate + NADPH + H+ (R02736, EC 1.1.1.363, 1.1.1.49). Catalysed by glucose-6-phosphate 1-dehydrogenase: Intca_0182, Intca_1691. Alternatively: beta-D-Glucose 6-phosphate + NAD+ <=> D-Glucono-1,5-lactone 6-phosphate + NADH + H+ (R10907, EC 1.1.1.363). Catalysed by glucose-6-phosphate 1-dehydrogenase: Intca_0182, Intca_1691.
2. D-Glucono-1,5-lactone 6-phosphate <=> 6-Phospho-D-gluconate. D-Glucono-1,5-lactone 6-phosphate + H2O <=> 6-Phospho-D-gluconate (R02035, EC 3.1.1.31). Catalysed by 6-phosphogluconolactonase: Intca_1689.
3. 6-Phospho-D-gluconate <=> D-Ribulose 5-phosphate. 6-Phospho-D-gluconate + NADP+ <=> D-Ribulose 5-phosphate + CO2 + NADPH + H+ (R01528, EC 1.1.1.44). Catalysed by 6-phosphogluconate dehydrogenase: Intca_0003, Intca_2469. Alternatively: 6-Phospho-D-gluconate + NAD+ <=> D-Ribulose 5-phosphate + CO2 + NADH + H+ (R10221, EC 1.1.1.343). Catalysed by 6-phosphogluconate dehydrogenase: Intca_0003, Intca_2469.
4. D-Ribulose 5-phosphate <=> D-Xylulose 5-phosphate (R01529, EC 5.1.3.1). Catalysed by ribulose-phosphate 3-epimerase: Intca_1619.
5. From the product of step 3: D-Ribulose 5-phosphate <=> D-Ribose 5-phosphate. D-Ribose 5-phosphate <=> D-Ribulose 5-phosphate (R01056, EC 5.3.1.6). Catalysed by ribose 5-phosphate isomerase B: Intca_1363.
6. D-Ribose 5-phosphate + D-Xylulose 5-phosphate <=> Sedoheptulose 7-phosphate + D-Glyceraldehyde 3-phosphate. Sedoheptulose 7-phosphate + D-Glyceraldehyde 3-phosphate <=> D-Ribose 5-phosphate + D-Xylulose 5-phosphate (R01641, EC 2.2.1.1). Catalysed by transketolase: Intca_1694.
7. Sedoheptulose 7-phosphate + D-Glyceraldehyde 3-phosphate <=> D-Erythrose 4-phosphate + D-Fructose 6-phosphate (R08575, EC 2.2.1.2). Catalysed by transaldolase: Intca_1693.
8. D-Erythrose 4-phosphate + D-Xylulose 5-phosphate <=> D-Fructose 6-phosphate + D-Glyceraldehyde 3-phosphate. D-Fructose 6-phosphate + D-Glyceraldehyde 3-phosphate <=> D-Erythrose 4-phosphate + D-Xylulose 5-phosphate (R01067, EC 2.2.1.1). Catalysed by transketolase: Intca_1694.
9. D-Fructose 6-phosphate <=> alpha-D-Glucose 6-phosphate. alpha-D-Glucose 6-phosphate <=> D-Fructose 6-phosphate (R13199, EC 5.3.1.9). Catalysed by glucose-6-phosphate isomerase: Intca_1692; glucose/mannose-6-phosphate isomerase: Intca_2512.
10. alpha-D-Glucose 6-phosphate <=> beta-D-Glucose 6-phosphate (R02739, EC 5.3.1.9). Catalysed by glucose-6-phosphate isomerase: Intca_1692; glucose/mannose-6-phosphate isomerase: Intca_2512.

Valine/isoleucine biosynthesis, pyruvate => valine / 2-oxobutanoate => isoleucine (module M00019, complete in this genome)
1. Pyruvate <=> (S)-2-Acetolactate. (S)-2-Acetolactate + CO2 <=> 2 Pyruvate (R00226, EC 2.2.1.6). Catalysed by acetolactate synthase I/II/III large subunit: Intca_2043, Intca_2363; acetolactate synthase I/III small subunit: Intca_2362.
2. (S)-2-Acetolactate <=> 3-Hydroxy-3-methyl-2-oxobutanoic acid (R05071, EC 1.1.1.86). Catalysed by ketol-acid reductoisomerase: Intca_2361.
3. 3-Hydroxy-3-methyl-2-oxobutanoic acid => (R)-2,3-Dihydroxy-3-methylbutanoate. (R)-2,3-Dihydroxy-3-methylbutanoate + NADP+ <=> 3-Hydroxy-3-methyl-2-oxobutanoic acid + NADPH + H+ (R04440, EC 1.1.1.86). Catalysed by ketol-acid reductoisomerase: Intca_2361.
- Alternative to steps 2-3: (S)-2-Acetolactate => (R)-2,3-Dihydroxy-3-methylbutanoate. (R)-2,3-Dihydroxy-3-methylbutanoate + NADP+ <=> (S)-2-Acetolactate + NADPH + H+ (R04439, EC 1.1.1.86). Catalysed by ketol-acid reductoisomerase: Intca_2361.
4. (R)-2,3-Dihydroxy-3-methylbutanoate <=> 3-Methyl-2-oxobutanoic acid. (R)-2,3-Dihydroxy-3-methylbutanoate <=> 3-Methyl-2-oxobutanoic acid + H2O (R04441, EC 4.2.1.9). Catalysed by dihydroxy-acid dehydratase: Intca_2365.
5. 3-Methyl-2-oxobutanoic acid <=> L-Valine. L-Valine + 2-Oxoglutarate <=> 3-Methyl-2-oxobutanoic acid + L-Glutamate (R01214, EC 2.6.1.42). Catalysed by branched-chain amino acid aminotransferase: Intca_1895, Intca_2355.
6. New starting compound: 2-Oxobutanoate <=> (S)-2-Aceto-2-hydroxybutanoate. Pyruvate + 2-Oxobutanoate <=> (S)-2-Aceto-2-hydroxybutanoate + CO2 (R08648, EC 2.2.1.6). Catalysed by acetolactate synthase I/II/III large subunit: Intca_2043, Intca_2363; acetolactate synthase I/III small subunit: Intca_2362.
7. (S)-2-Aceto-2-hydroxybutanoate <=> (R)-3-Hydroxy-3-methyl-2-oxopentanoate (R05069, EC 1.1.1.86). Catalysed by ketol-acid reductoisomerase: Intca_2361.
8. (R)-3-Hydroxy-3-methyl-2-oxopentanoate => (R)-2,3-Dihydroxy-3-methylpentanoate. (R)-2,3-Dihydroxy-3-methylpentanoate + NADP+ <=> (R)-3-Hydroxy-3-methyl-2-oxopentanoate + NADPH + H+ (R05068, EC 1.1.1.86). Catalysed by ketol-acid reductoisomerase: Intca_2361.
9. (R)-2,3-Dihydroxy-3-methylpentanoate <=> (S)-3-Methyl-2-oxopentanoic acid. (R)-2,3-Dihydroxy-3-methylpentanoate <=> (S)-3-Methyl-2-oxopentanoic acid + H2O (R05070, EC 4.2.1.9). Catalysed by dihydroxy-acid dehydratase: Intca_2365.
10. (S)-3-Methyl-2-oxopentanoic acid <=> L-Isoleucine. L-Isoleucine + 2-Oxoglutarate <=> (S)-3-Methyl-2-oxopentanoic acid + L-Glutamate (R02199, EC 2.6.1.42). Catalysed by branched-chain amino acid aminotransferase: Intca_1895, Intca_2355.

De novo purine biosynthesis, PRPP + glutamine => IMP (module M00048, complete in this genome)
1. 5-Phospho-alpha-D-ribose 1-diphosphate + L-Glutamine <=> 5-Phosphoribosylamine. 5-Phosphoribosylamine + Diphosphate + L-Glutamate <=> L-Glutamine + 5-Phospho-alpha-D-ribose 1-diphosphate + H2O (R01072, EC 2.4.2.14). Catalysed by amidophosphoribosyltransferase: Intca_3226.
2. 5-Phosphoribosylamine <=> 5'-Phosphoribosylglycinamide. ATP + 5-Phosphoribosylamine + Glycine <=> ADP + Orthophosphate + 5'-Phosphoribosylglycinamide (R04144, EC 6.3.4.13). Catalysed by phosphoribosylamine---glycine ligase: Intca_3243.
3. 5'-Phosphoribosylglycinamide <=> 5'-Phosphoribosyl-N-formylglycinamide. 10-Formyltetrahydrofolate + 5'-Phosphoribosylglycinamide <=> Tetrahydrofolate + 5'-Phosphoribosyl-N-formylglycinamide (R04325, EC 2.1.2.2). Catalysed by phosphoribosylglycinamide formyltransferase 1: Intca_1066.
4. 5'-Phosphoribosyl-N-formylglycinamide <=> 2-(Formamido)-N1-(5'-phosphoribosyl)acetamidine. ATP + 5'-Phosphoribosyl-N-formylglycinamide + L-Glutamine + H2O <=> ADP + Orthophosphate + 2-(Formamido)-N1-(5'-phosphoribosyl)acetamidine + L-Glutamate (R04463, EC 6.3.5.3). Catalysed by phosphoribosylformylglycinamidine synthase: Intca_3239.
5. 2-(Formamido)-N1-(5'-phosphoribosyl)acetamidine <=> Aminoimidazole ribotide. ATP + 2-(Formamido)-N1-(5'-phosphoribosyl)acetamidine <=> ADP + Orthophosphate + Aminoimidazole ribotide (R04208, EC 6.3.3.1). Catalysed by phosphoribosylformylglycinamidine cyclo-ligase: Intca_3224.
6. Aminoimidazole ribotide <=> 5-Carboxyamino-1-(5-phospho-D-ribosyl)imidazole. ATP + Aminoimidazole ribotide + HCO3- <=> ADP + Orthophosphate + 5-Carboxyamino-1-(5-phospho-D-ribosyl)imidazole (R07404, EC 6.3.4.18). Catalysed by 5-(carboxyamino)imidazole ribonucleotide synthase: Intca_1251.
7. 5-Carboxyamino-1-(5-phospho-D-ribosyl)imidazole <=> 1-(5-Phospho-D-ribosyl)-5-amino-4-imidazolecarboxylate (R07405, EC 5.4.99.18). Catalysed by 5-(carboxyamino)imidazole ribonucleotide mutase: Intca_1252.
8. 1-(5-Phospho-D-ribosyl)-5-amino-4-imidazolecarboxylate <=> 1-(5'-Phosphoribosyl)-5-amino-4-(N-succinocarboxamide)-imidazole. ATP + 1-(5-Phospho-D-ribosyl)-5-amino-4-imidazolecarboxylate + L-Aspartate <=> ADP + Orthophosphate + 1-(5'-Phosphoribosyl)-5-amino-4-(N-succinocarboxamide)-imidazole (R04591, EC 6.3.2.6). Catalysed by phosphoribosylaminoimidazole-succinocarboxamide synthase: Intca_3242.
9. 1-(5'-Phosphoribosyl)-5-amino-4-(N-succinocarboxamide)-imidazole <=> 1-(5'-Phosphoribosyl)-5-amino-4-imidazolecarboxamide. 1-(5'-Phosphoribosyl)-5-amino-4-(N-succinocarboxamide)-imidazole <=> Fumarate + 1-(5'-Phosphoribosyl)-5-amino-4-imidazolecarboxamide (R04559, EC 4.3.2.2). Catalysed by adenylosuccinate lyase: Intca_0210.
10. 1-(5'-Phosphoribosyl)-5-amino-4-imidazolecarboxamide <=> 1-(5'-Phosphoribosyl)-5-formamido-4-imidazolecarboxamide. 10-Formyltetrahydrofolate + 1-(5'-Phosphoribosyl)-5-amino-4-imidazolecarboxamide <=> Tetrahydrofolate + 1-(5'-Phosphoribosyl)-5-formamido-4-imidazolecarboxamide (R04560, EC 2.1.2.3). Catalysed by phosphoribosylaminoimidazolecarboxamide formyltransferase / IMP cyclohydrolase: IMP (Intca_1067).
11. 1-(5'-Phosphoribosyl)-5-formamido-4-imidazolecarboxamide <=> IMP. IMP + H2O <=> 1-(5'-Phosphoribosyl)-5-formamido-4-imidazolecarboxamide (R01127, EC 3.5.4.10). Catalysed by phosphoribosylaminoimidazolecarboxamide formyltransferase / IMP cyclohydrolase: IMP.

Glycolysis (Embden-Meyerhof pathway), glucose => pyruvate (module M00001, complete in this genome)
1. alpha-D-Glucose <=> alpha-D-Glucose 6-phosphate. ATP + alpha-D-Glucose <=> ADP + alpha-D-Glucose 6-phosphate (R01786, EC 2.7.1.2). Catalysed by glucokinase: Intca_0951, Intca_1972. Alternatively: Polyphosphate + alpha-D-Glucose <=> Polyphosphate + alpha-D-Glucose 6-phosphate (R02189, EC 2.7.1.63). Catalysed by polyphosphate glucokinase: Intca_2037.
2. alpha-D-Glucose 6-phosphate <=> D-Fructose 6-phosphate. Reaction R13199 (Intca_1692, Intca_2512), as in step 9 of module M00004.
3. D-Fructose 6-phosphate <=> D-Fructose 1,6-bisphosphate. ATP + D-Fructose 6-phosphate <=> ADP + D-Fructose 1,6-bisphosphate (R00756, EC 2.7.1.11). Catalysed by ATP-dependent phosphofructokinase / diphosphate-dependent phosphofructokinase: Intca_0246.
4. D-Fructose 1,6-bisphosphate <=> Glycerone phosphate + D-Glyceraldehyde 3-phosphate (R01068, EC 4.1.2.13). Catalysed by fructose-bisphosphate aldolase, class II: Intca_3265.
5. Glycerone phosphate <=> D-Glyceraldehyde 3-phosphate. D-Glyceraldehyde 3-phosphate <=> Glycerone phosphate (R01015, EC 5.3.1.1). Catalysed by triosephosphate isomerase (TIM): Intca_1686.
6. D-Glyceraldehyde 3-phosphate <=> 3-Phospho-D-glyceroyl phosphate. D-Glyceraldehyde 3-phosphate + Orthophosphate + NAD+ <=> 3-Phospho-D-glyceroyl phosphate + NADH + H+ (R01061, EC 1.2.1.12). Catalysed by glyceraldehyde 3-phosphate dehydrogenase (phosphorylating): Intca_1684, Intca_2373.
7. 3-Phospho-D-glyceroyl phosphate <=> 3-Phospho-D-glycerate. ATP + 3-Phospho-D-glycerate <=> ADP + 3-Phospho-D-glyceroyl phosphate (R01512, EC 2.7.2.3). Catalysed by phosphoglycerate kinase: Intca_1685.
8. 3-Phospho-D-glycerate <=> 2-Phospho-D-glycerate. 2-Phospho-D-glycerate <=> 3-Phospho-D-glycerate (R01518, EC 5.4.2.11). Catalysed by 2,3-bisphosphoglycerate-dependent phosphoglycerate mutase: Intca_2932.
9. 2-Phospho-D-glycerate <=> Phosphoenolpyruvate. 2-Phospho-D-glycerate <=> Phosphoenolpyruvate + H2O (R00658, EC 4.2.1.11). Catalysed by enolase 1/2/3: Intca_0932.
10. Phosphoenolpyruvate <=> Pyruvate. ATP + Pyruvate <=> ADP + Phosphoenolpyruvate (R00200, EC 2.7.1.40). Catalysed by pyruvate kinase: Intca_1646.

Histidine biosynthesis, PRPP => histidine (module M00026, complete in this genome)
1. 5-Phospho-alpha-D-ribose 1-diphosphate <=> 1-(5-Phospho-D-ribosyl)-ATP. 1-(5-Phospho-D-ribosyl)-ATP + Diphosphate <=> ATP + 5-Phospho-alpha-D-ribose 1-diphosphate (R01071, EC 2.4.2.17). Catalysed by ATP phosphoribosyltransferase: Intca_1626.
2. 1-(5-Phospho-D-ribosyl)-ATP <=> Phosphoribosyl-AMP. 1-(5-Phospho-D-ribosyl)-ATP + H2O <=> Phosphoribosyl-AMP + Diphosphate (R04035, EC 3.6.1.31). Catalysed by phosphoribosyl-ATP pyrophosphohydrolase: Intca_1625.
3. Phosphoribosyl-AMP <=> 5-(5-Phospho-D-ribosylaminoformimino)-1-(5-phosphoribosyl)-imidazole-4-carboxamide. Phosphoribosyl-AMP + H2O <=> 5-(5-Phospho-D-ribosylaminoformimino)-1-(5-phosphoribosyl)-imidazole-4-carboxamide (R04037, EC 3.5.4.19). Catalysed by phosphoribosyl-AMP cyclohydrolase: Intca_1636.
4. 5-(5-Phospho-D-ribosylaminoformimino)-1-(5-phosphoribosyl)-imidazole-4-carboxamide <=> N-(5'-Phospho-D-1'-ribulosylformimino)-5-amino-1-(5''-phospho-D-ribosyl)-4-imidazolecarboxamide (R04640, EC 5.3.1.16). Catalysed by phosphoribosyl isomerase A: Intca_1542.
5. N-(5'-Phospho-D-1'-ribulosylformimino)-5-amino-1-(5''-phospho-D-ribosyl)-4-imidazolecarboxamide <=> D-erythro-1-(Imidazol-4-yl)glycerol 3-phosphate. N-(5'-Phospho-D-1'-ribulosylformimino)-5-amino-1-(5''-phospho-D-ribosyl)-4-imidazolecarboxamide + L-Glutamine <=> D-erythro-1-(Imidazol-4-yl)glycerol 3-phosphate + 1-(5'-Phosphoribosyl)-5-amino-4-imidazolecarboxamide + L-Glutamate (R04558, EC 4.3.2.10). Catalysed by imidazole glycerol-phosphate synthase subunit HisF: Intca_1631; imidazole glycerol-phosphate synthase subunit HisH: Intca_1541.
6. D-erythro-1-(Imidazol-4-yl)glycerol 3-phosphate <=> 3-(Imidazol-4-yl)-2-oxopropyl phosphate. D-erythro-1-(Imidazol-4-yl)glycerol 3-phosphate <=> 3-(Imidazol-4-yl)-2-oxopropyl phosphate + H2O (R03457, EC 4.2.1.19). Catalysed by imidazoleglycerol-phosphate dehydratase: Intca_1540.
7. 3-(Imidazol-4-yl)-2-oxopropyl phosphate <=> L-Histidinol phosphate. L-Histidinol phosphate + 2-Oxoglutarate <=> 3-(Imidazol-4-yl)-2-oxopropyl phosphate + L-Glutamate (R03243, EC 2.6.1.9). Catalysed by histidinol-phosphate aminotransferase: Intca_0247, Intca_1539.
8. L-Histidinol phosphate <=> L-Histidinol. L-Histidinol phosphate + H2O <=> L-Histidinol + Orthophosphate (R03013, EC 3.1.3.15). Catalysed by histidinol-phosphatase: Intca_2535.
9. L-Histidinol <=> L-Histidinal. L-Histidinol + NAD+ <=> L-Histidinal + NADH + H+ (R03012, EC 1.1.1.23). Catalysed by histidinol dehydrogenase: Intca_1538.
10. L-Histidinal <=> L-Histidine. L-Histidinal + H2O + NAD+ <=> L-Histidine + NADH + H+ (R01163, EC 1.1.1.23). Catalysed by histidinol dehydrogenase: Intca_1538.

Lysine biosynthesis, succinyl-DAP pathway, aspartate => lysine (module M00016, complete in this genome)
1. L-Aspartate <=> 4-Phospho-L-aspartate. ATP + L-Aspartate <=> ADP + 4-Phospho-L-aspartate (R00480, EC 2.7.2.4). Catalysed by aspartate kinase: Intca_0434.
2. 4-Phospho-L-aspartate <=> L-Aspartate 4-semialdehyde. L-Aspartate 4-semialdehyde + Orthophosphate + NADP+ <=> 4-Phospho-L-aspartate + NADPH + H+ (R02291, EC 1.2.1.11). Catalysed by aspartate-semialdehyde dehydrogenase: Intca_0570.
3. L-Aspartate 4-semialdehyde <=> (2S,4S)-4-Hydroxy-2,3,4,5-tetrahydrodipicolinate. L-Aspartate 4-semialdehyde + Pyruvate <=> (2S,4S)-4-Hydroxy-2,3,4,5-tetrahydrodipicolinate + H2O (R10147, EC 4.3.3.7). Catalysed by 4-hydroxy-tetrahydrodipicolinate synthase: Intca_0950, Intca_2183.
4. (2S,4S)-4-Hydroxy-2,3,4,5-tetrahydrodipicolinate <=> 2,3,4,5-Tetrahydrodipicolinate. 2,3,4,5-Tetrahydrodipicolinate + NAD+ + H2O <=> (2S,4S)-4-Hydroxy-2,3,4,5-tetrahydrodipicolinate + NADH + H+ (R04198, EC 1.17.1.8). Catalysed by 4-hydroxy-tetrahydrodipicolinate reductase: Intca_2195. Alternatively: 2,3,4,5-Tetrahydrodipicolinate + NADP+ + H2O <=> (2S,4S)-4-Hydroxy-2,3,4,5-tetrahydrodipicolinate + NADPH + H+ (R04199, EC 1.17.1.8). Catalysed by 4-hydroxy-tetrahydrodipicolinate reductase: Intca_2195.
5. 2,3,4,5-Tetrahydrodipicolinate <=> N-Succinyl-2-L-amino-6-oxoheptanedioate. Succinyl-CoA + 2,3,4,5-Tetrahydrodipicolinate + H2O <=> CoA + N-Succinyl-2-L-amino-6-oxoheptanedioate (R04365, EC 2.3.1.117). Catalysed by 2,3,4,5-tetrahydropyridine-2,6-dicarboxylate N-succinyltransferase: Intca_2603.
6. N-Succinyl-2-L-amino-6-oxoheptanedioate <=> N-Succinyl-LL-2,6-diaminoheptanedioate. N-Succinyl-LL-2,6-diaminoheptanedioate + 2-Oxoglutarate <=> N-Succinyl-2-L-amino-6-oxoheptanedioate + L-Glutamate (R04475, EC 2.6.1.17). Catalysed by acetylornithine/N-succinyldiaminopimelate aminotransferase: Intca_1557; N-succinyldiaminopimelate aminotransferase: Intca_2277.
7. N-Succinyl-LL-2,6-diaminoheptanedioate <=> LL-2,6-Diaminoheptanedioate. N-Succinyl-LL-2,6-diaminoheptanedioate + H2O <=> Succinate + LL-2,6-Diaminoheptanedioate (R02734, EC 3.5.1.18). Catalysed by succinyl-diaminopimelate desuccinylase: Intca_2602.
8. LL-2,6-Diaminoheptanedioate <=> meso-2,6-Diaminoheptanedioate (R02735, EC 5.1.1.7). Catalysed by diaminopimelate epimerase: Intca_2164.
9. meso-2,6-Diaminoheptanedioate <=> L-Lysine. meso-2,6-Diaminoheptanedioate <=> L-Lysine + CO2 (R00451, EC 4.1.1.20). Catalysed by diaminopimelate decarboxylase: Intca_2454.

Cobalamin biosynthesis, cobyrinate a,c-diamide => cobalamin (module M00122, complete in this genome)
1. Cob(II)yrinate a,c diamide <=> Adenosyl cobyrinate a,c diamide. 2 ATP + 2 Cob(II)yrinate a,c diamide + [Reduced NADPH---hemoprotein reductase] <=> 2 Triphosphate + 2 Adenosyl cobyrinate a,c diamide + [Oxidized NADPH---hemoprotein reductase] (R12184, EC 2.5.1.17). Catalysed by cob(I)alamin adenosyltransferase: Intca_2428; cob(I)alamin adenosyltransferase: Intca_0804.
2. Adenosyl cobyrinate a,c diamide <=> Adenosyl cobyrinate hexaamide. Adenosyl cobyrinate a,c diamide + 4 L-Glutamine + 4 ATP + 4 H2O <=> Adenosyl cobyrinate hexaamide + 4 L-Glutamate + 4 Orthophosphate + 4 ADP (R05225, EC 6.3.5.10). Catalysed by adenosylcobyric acid synthase: Intca_0800.
3. Adenosyl cobyrinate hexaamide <=> Adenosyl cobinamide. ATP + Adenosyl cobyrinate hexaamide + (R)-1-Aminopropan-2-ol <=> ADP + Orthophosphate + Adenosyl cobinamide (R07302, EC 6.3.1.10). Catalysed by adenosylcobinamide-phosphate synthase: Intca_0157.
4. Adenosyl cobinamide <=> Adenosyl cobinamide phosphate. Adenosyl cobinamide + ATP <=> Adenosyl cobinamide phosphate + ADP (R05221, EC 2.7.1.156). Catalysed by adenosylcobinamide kinase / adenosylcobinamide-phosphate guanylyltransferase: Intca_2011. Alternatively: Adenosyl cobinamide + GTP <=> Adenosyl cobinamide phosphate + GDP (R06558, EC 2.7.1.156). Catalysed by adenosylcobinamide kinase / adenosylcobinamide-phosphate guanylyltransferase: Intca_2011.
- Alternative to steps 3-4: Adenosyl cobyrinate hexaamide <=> Adenosyl cobinamide phosphate. Adenosyl cobyrinate hexaamide + D-1-Aminopropan-2-ol O-phosphate + ATP <=> Adenosyl cobinamide phosphate + ADP + Orthophosphate (R06529, EC 6.3.1.10). Catalysed by adenosylcobinamide-phosphate synthase: Intca_0157.
5. Adenosyl cobinamide phosphate <=> Adenosine-GDP-cobinamide. Adenosyl cobinamide phosphate + GTP <=> Adenosine-GDP-cobinamide + Diphosphate (R05222, EC 2.7.7.62). Catalysed by adenosylcobinamide kinase / adenosylcobinamide-phosphate guanylyltransferase: Intca_2011.
6. New starting compound: Dimethylbenzimidazole <=> N1-(5-Phospho-alpha-D-ribosyl)-5,6-dimethylbenzimidazole. Nicotinate D-ribonucleotide + Dimethylbenzimidazole <=> Nicotinate + N1-(5-Phospho-alpha-D-ribosyl)-5,6-dimethylbenzimidazole + H+ (R04148, EC 2.4.2.21). Catalysed by nicotinate-nucleotide--dimethylbenzimidazole phosphoribosyltransferase: Intca_0679.
7. N1-(5-Phospho-alpha-D-ribosyl)-5,6-dimethylbenzimidazole <=> alpha-Ribazole. N1-(5-Phospho-alpha-D-ribosyl)-5,6-dimethylbenzimidazole + H2O <=> alpha-Ribazole + Orthophosphate (R04594, EC 3.1.3.73). Catalysed by ribonuclease H / adenosylcobalamin/alpha-ribazole phosphatase: Intca_2049.
8. Adenosine-GDP-cobinamide + alpha-Ribazole <=> Cobamide coenzyme. Cobamide coenzyme + GMP <=> Adenosine-GDP-cobinamide + alpha-Ribazole (R05223, EC 2.7.8.26). Catalysed by adenosylcobinamide-GDP ribazoletransferase: Intca_2012.

Gluconeogenesis, oxaloacetate => fructose-6P (module M00003, complete in this genome)
1. Oxaloacetate <=> Phosphoenolpyruvate. GTP + Oxaloacetate <=> GDP + Phosphoenolpyruvate + CO2 (R00431, EC 4.1.1.32). Catalysed by phosphoenolpyruvate carboxykinase (GTP): Intca_0310. Alternatively: ITP + Oxaloacetate <=> IDP + Phosphoenolpyruvate + CO2 (R00726, EC 4.1.1.32). Catalysed by phosphoenolpyruvate carboxykinase (GTP): Intca_0310.
2. Phosphoenolpyruvate <=> 2-Phospho-D-glycerate. Reaction R00658 (Intca_0932), as in step 9 of module M00001.
3. 2-Phospho-D-glycerate <=> 3-Phospho-D-glycerate. Reaction R01518 (Intca_2932), as in step 8 of module M00001.
4. 3-Phospho-D-glycerate <=> 3-Phospho-D-glyceroyl phosphate. Reaction R01512 (Intca_1685), as in step 7 of module M00001.
5. 3-Phospho-D-glyceroyl phosphate <=> D-Glyceraldehyde 3-phosphate. Reaction R01061 (Intca_1684, Intca_2373), as in step 6 of module M00001.
6. D-Glyceraldehyde 3-phosphate <=> Glycerone phosphate. Reaction R01015 (Intca_1686), as in step 5 of module M00001.
7. Glycerone phosphate + D-Glyceraldehyde 3-phosphate <=> D-Fructose 1,6-bisphosphate. Reaction R01068 (Intca_3265), as in step 4 of module M00001.
8. D-Fructose 1,6-bisphosphate <=> D-Fructose 6-phosphate. D-Fructose 1,6-bisphosphate + H2O <=> D-Fructose 6-phosphate + Orthophosphate (R00762, EC 3.1.3.11). Catalysed by fructose-1,6-bisphosphatase II: Intca_2693.

Methionine biosynthesis, aspartate => homoserine => methionine (module M00017, complete in this genome)
1. L-Aspartate <=> 4-Phospho-L-aspartate. Reaction R00480 (Intca_0434), as in step 1 of module M00016.
2. 4-Phospho-L-aspartate <=> L-Aspartate 4-semialdehyde. Reaction R02291 (Intca_0570), as in step 2 of module M00016.
3. L-Aspartate 4-semialdehyde <=> L-Homoserine. L-Homoserine + NAD+ <=> L-Aspartate 4-semialdehyde + NADH + H+ (R01773, EC 1.1.1.3). Catalysed by homoserine dehydrogenase: Intca_2453. Alternatively: L-Homoserine + NADP+ <=> L-Aspartate 4-semialdehyde + NADPH + H+ (R01775, EC 1.1.1.3). Catalysed by homoserine dehydrogenase: Intca_2453.
4. L-Homoserine <=> O-Succinyl-L-homoserine. Succinyl-CoA + L-Homoserine <=> CoA + O-Succinyl-L-homoserine (R01777, EC 2.3.1.46). Catalysed by homoserine O-acetyltransferase/O-succinyltransferase: Intca_1503.
5. O-Succinyl-L-homoserine <=> L-Cystathionine. O-Succinyl-L-homoserine + L-Cysteine <=> L-Cystathionine + Succinate (R03260, EC 2.5.1.48). Catalysed by cystathionine gamma-synthase: Intca_0990, Intca_2324.
6. From the product of step 3: L-Homoserine <=> O-Phospho-L-homoserine. ATP + L-Homoserine <=> ADP + O-Phospho-L-homoserine (R01771, EC 2.7.1.39). Catalysed by homoserine kinase: Intca_2451.
7. O-Phospho-L-homoserine <=> L-Cystathionine. Reaction R13363.
8. L-Cystathionine <=> L-Homocysteine. L-Cystathionine + H2O <=> L-Homocysteine + Ammonia + Pyruvate (R01286, EC 4.4.1.13). Catalysed by cysteine-S-conjugate beta-lyase: Intca_1499.
9. L-Homocysteine <=> L-Methionine. 5-Methyltetrahydrofolate + L-Homocysteine <=> Tetrahydrofolate + L-Methionine (R00946, EC 2.1.1.13). Catalysed by 5-methyltetrahydrofolate--homocysteine methyltransferase: Intca_1755.

C5 isoprenoid biosynthesis, non-mevalonate pathway (module M00096, complete in this genome)
1. D-Glyceraldehyde 3-phosphate + Pyruvate <=> 1-Deoxy-D-xylulose 5-phosphate. Pyruvate + D-Glyceraldehyde 3-phosphate <=> 1-Deoxy-D-xylulose 5-phosphate + CO2 (R05636, EC 2.2.1.7). Catalysed by 1-deoxy-D-xylulose-5-phosphate synthase: Intca_1925.
2. 1-Deoxy-D-xylulose 5-phosphate <=> 2-C-Methyl-D-erythritol 4-phosphate. 2-C-Methyl-D-erythritol 4-phosphate + NADP+ <=> 1-Deoxy-D-xylulose 5-phosphate + NADPH + H+ (R05688, EC 1.1.1.267). Catalysed by 1-deoxy-D-xylulose-5-phosphate reductoisomerase: Intca_2243.
3. 2-C-Methyl-D-erythritol 4-phosphate <=> 4-(Cytidine 5'-diphospho)-2-C-methyl-D-erythritol. 2-C-Methyl-D-erythritol 4-phosphate + CTP <=> 4-(Cytidine 5'-diphospho)-2-C-methyl-D-erythritol + Diphosphate (R05633, EC 2.7.7.60). Catalysed by 2-C-methyl-D-erythritol 4-phosphate cytidylyltransferase: Intca_2926.
4. 4-(Cytidine 5'-diphospho)-2-C-methyl-D-erythritol <=> 2-Phospho-4-(cytidine 5'-diphospho)-2-C-methyl-D-erythritol. 4-(Cytidine 5'-diphospho)-2-C-methyl-D-erythritol + ATP <=> 2-Phospho-4-(cytidine 5'-diphospho)-2-C-methyl-D-erythritol + ADP (R05634, EC 2.7.1.148). Catalysed by 4-diphosphocytidyl-2-C-methyl-D-erythritol kinase: Intca_0911.
5. 2-Phospho-4-(cytidine 5'-diphospho)-2-C-methyl-D-erythritol <=> 2-C-Methyl-D-erythritol 2,4-cyclodiphosphate. 2-Phospho-4-(cytidine 5'-diphospho)-2-C-methyl-D-erythritol <=> 2-C-Methyl-D-erythritol 2,4-cyclodiphosphate + CMP (R05637, EC 4.6.1.12). Catalysed by 2-C-methyl-D-erythritol 2,4-cyclodiphosphate synthase: Intca_2924.
6. 2-C-Methyl-D-erythritol 2,4-cyclodiphosphate <=> 1-Hydroxy-2-methyl-2-butenyl 4-diphosphate. 2-C-Methyl-D-erythritol 2,4-cyclodiphosphate + 2 Reduced ferredoxin <=> 1-Hydroxy-2-methyl-2-butenyl 4-diphosphate + H2O + 2 Oxidized ferredoxin (R08689, EC 1.17.7.1). Catalysed by (E)-4-hydroxy-3-methylbut-2-enyl-diphosphate synthase: Intca_2241. Alternatively: 1-Hydroxy-2-methyl-2-butenyl 4-diphosphate + H2O + Oxidized flavodoxin <=> 2-C-Methyl-D-erythritol 2,4-cyclodiphosphate + Reduced flavodoxin (R10859, EC 1.17.7.3). Catalysed by (E)-4-hydroxy-3-methylbut-2-enyl-diphosphate synthase: Intca_2241.
7. 1-Hydroxy-2-methyl-2-butenyl 4-diphosphate <=> Isopentenyl diphosphate. 1-Hydroxy-2-methyl-2-butenyl 4-diphosphate + 2 Reduced ferredoxin + 2 H+ <=> Isopentenyl diphosphate + 2 Oxidized ferredoxin + H2O (R05884, EC 1.17.7.4). Catalysed by 4-hydroxy-3-methylbut-2-en-1-yl diphosphate reductase: Intca_2689.
8. Isopentenyl diphosphate <=> Dimethylallyl diphosphate (R01123, EC 5.3.3.2). Catalysed by isopentenyl-diphosphate Delta-isomerase: Intca_3521.
